sterculate biosynthesis in an organism or community that the file does not name
Subsystem of filtered-Reactions.tbl (DriesClose/Validation-PaRMMoSaHN), a genome-scale metabolic model of an organism or community that the file does not name. It holds 5 reactions and 1 gene.

- S-Adenosyl-L-methionine + Phospholipid olefinic fatty acid → H+ + S-Adenosyl-homocysteine + Phospholipid cyclopropane fatty acid in the cytosol. S-Adenosyl-L-methionine:unsaturated-phospholipid methyltransferase (cyclizing) (EC 2.1.1.79), encoded by BCPNCO_04645.
- 2 S-Adenosyl-L-methionine + phosphatidylethanolamine dihexadec-9enoyl → 3 H+ + 2 S-Adenosyl-homocysteine + cyclopropane phosphatidylethanolamine dihexadec-9,10-cyclo-anoyl in the cytosol. cyclopropane fatty acid synthase (Phosphatidylethanolamine, n-C16:0) (EC 2.1.1.79), encoded by BCPNCO_04645.
- 2 S-Adenosyl-L-methionine + Phosphatidylglycerol dihexadec-9-enoyl → 2 H+ + 2 S-Adenosyl-homocysteine + cyclopropane phosphatidylglycerol dihexadec-9,10-cyclo-anoyl in the cytosol. cyclopropane fatty acid synthase (Phosphatidylglycerol, n-C16:0) (EC 2.1.1.79), encoded by BCPNCO_04645.
- 2 S-Adenosyl-L-methionine + phosphatidylethanolamine dioctadec-11-enoyl → 3 H+ + 2 S-Adenosyl-homocysteine + cyclopropane phosphatidylethanolamine dioctadec-11,12-cyclo-anoyl in the cytosol. cyclopropane fatty acid synthase (Phosphatidylethanolamine, n-C18:0) (EC 2.1.1.79), encoded by BCPNCO_04645.
- 2 S-Adenosyl-L-methionine + Phosphatidylglycerol dioctadec-11-enoyl → 2 H+ + 2 S-Adenosyl-homocysteine + cyclopropane phosphatidylglycerol dioctadec-11,12-cyclo-anoyl in the cytosol. cyclopropane fatty acid synthase (Phosphatidylglycerol, n-C18:0) (EC 2.1.1.79), encoded by BCPNCO_04645.